One subsystem of GCA_000011065.1 (dienerlab/2026_strain_course), a genome-scale metabolic model of an organism or community that the file does not name: 5 reactions and 1 gene.

- H2O + GTP -> 2 H+ + Formate + 7,8-Dihydroneopterin 3'-triphosphate in the cytosol. GTP 7,8-8,9-dihydrolase (EC 3.5.4.16), encoded by AE015928_1_4034.
- H2O + Formamidopyrimidine nucleoside triphosphate <-> H+ + Formate + 2,5-Diaminopyrimidine nucleoside triphosphate in the cytosol. formamidopyrimidine nucleoside triphosphate amidohydrolase (EC 3.5.4.16), encoded by AE015928_1_4034.
- 2,5-Diaminopyrimidine nucleoside triphosphate <-> 2,5-Diamino-6-(5'-triphosphoryl-3',4'-trihydroxy-2'-oxopentyl)- amino-4-oxopyrimidine in the cytosol. 2,5-Diaminopyrimidine nucleoside triphosphate mutase (EC 3.5.4.16), encoded by AE015928_1_4034.
- 2,5-Diamino-6-(5'-triphosphoryl-3',4'-trihydroxy-2'-oxopentyl)- amino-4-oxopyrimidine -> H2O + 7,8-Dihydroneopterin 3'-triphosphate in the cytosol. 2-Amino-4-hydroxy-6-(erythro-1,2,3-trihydroxypropyl) dihydropteridine triphosphate hydrolase (EC 3.5.4.16), encoded by AE015928_1_4034.
- H2O + GTP -> H+ + Formamidopyrimidine nucleoside triphosphate in the cytosol. GTP 8,9-hydrolase (EC 3.5.4.16), encoded by AE015928_1_4034.

Subsystem: threo-tetrahydrobiopterin biosynthesis